2676754.3 (emmamglass/bacterialvaginosis_interactions): Valine, leucine and isoleucine biosynthesis
Organism: Bifidobacteriaceae bacterium NR002
3 reactions and 3 genes.
The model file names no subsystems; reactions are grouped by the subsystem or pathway that their identifiers have in BiGG, VMH, KEGG or MetaCyc, so a group may be only a fragment of its pathway.
The model names genes by KEGG entries, such as gva:HMPREF0424_1043. These are probably homologs, not this organism's own genes.

1. Acetolactate Synthase (rxn27667_c), EC 2.2.1.6
   Pyruvate + H+ + 2-Oxobutyrate <-> CO2 + 2-Aceto-2-hydroxybutanoate  (cytosol)
   Genes: gva:HMPREF0424_1043

2. (S)-2-acetolactate pyruvate-lyase (carboxylating) (rxn30334_c), EC 2.2.1.6, 4.1.3.18
   2 Pyruvate + H+ -> CO2 + (2S)-2-hydroxy-2-methyl-3-oxobutanoate  (cytosol)
   Genes: gva:HMPREF0424_1043

3. Valine--Pyruvate Aminotransferase (rxn29946_c), EC 2.6.1.66
   L-Valine + Pyruvate <-> 3-Methyl-2-oxobutanoate + L-Alanine  (cytosol)
   Genes: gva:HMPREF0424_1311 or gva:HMPREF0424_0819

Genes: gva:HMPREF0424_1043, gva:HMPREF0424_1311, gva:HMPREF0424_0819